B_vulgatus_HM_720 (behzadk/ParaGEM): Valine, leucine, and isoleucine metabolism
Organism: an organism or community that the file does not name
15 reactions and 12 genes.
The model file names no subsystems; reactions are grouped by the subsystem or pathway that their identifiers have in BiGG, VMH, KEGG or MetaCyc, so a group may be only a fragment of its pathway.

1. Acetolactate synthase (ACLS), EC 2.2.1.6
   H+ + 2 Pyruvate → (S)-2-Acetolactate + CO2  (cytosol)
   Genes: EIY82625_1 or (EIY82012_1 and EIY82625_1) or (EIY82624_1 and EIY82625_1)

2. Ketol-acid reductoisomerase (2,3-dihydroxy-3-methylbutanoate) (KARA1), EC 1.1.1.86
   (R)-2,3-Dihydroxy-3-methylbutanoate + NADP+ ⇌ (S)-2-Acetolactate + H+ + NADPH  (cytosol)

3. Dihydroxy-acid dehydratase (2,3-dihydroxy-3-methylbutanoate) (DHAD1), EC 4.2.1.9
   (R)-2,3-Dihydroxy-3-methylbutanoate → 3-Methyl-2-oxobutanoate + H2O  (cytosol)
   Genes: EIY82626_1

4. 2-isopropylmalate synthase (IPPS), EC 2.3.3.13
   3-Methyl-2-oxobutanoate + Acetyl-CoA + H2O → 3-Carboxy-3-hydroxy-4-methylpentanoate + CoA + H+  (cytosol)
   Genes: EIY82207_1 or EIY82210_1

5. 2-isopropylmalate hydratase (IPPMIb), EC 4.2.1.33
   2-Isopropylmaleate + H2O ⇌ 3-Carboxy-3-hydroxy-4-methylpentanoate  (cytosol)
   Genes: EIY82209_1 or (EIY82208_1 and EIY82209_1)

6. Valine transaminase (VALTA), EC 2.6.1.6
   2-Oxoglutarate + L-Valine ⇌ 3-Methyl-2-oxobutanoate + L-Glutamate  (cytosol)
   Genes: EIY74095_1

7. Isoleucine transaminase (ILETA), EC 2.6.1.42
   2-Oxoglutarate + L-Isoleucine ⇌ (S)-3-Methyl-2-oxopentanoate + L-Glutamate  (cytosol)
   Genes: EIY74095_1

8. Leucine transaminase (LEUTA), EC 2.6.1.67
   2-Oxoglutarate + L-Leucine ⇌ 4-Methyl-2-oxopentanoate + L-Glutamate  (cytosol)
   Genes: EIY74095_1

9. 3-isopropylmalate dehydrogenase (IPMD), EC 1.1.1.85
   3-Carboxy-2-hydroxy-4-methylpentanoate + NAD+ → 3-Carboxy-4-methyl-2-oxopentanoate + H+ + NADH  (cytosol)
   Genes: EIY82206_1

10. 2-Oxo-4-methyl-3-carboxypentanoate decarboxylation (OMCDC), EC 1.1.1.85
   3-Carboxy-4-methyl-2-oxopentanoate + H+ → 4-Methyl-2-oxopentanoate + CO2  (cytosol)
   Genes: EIY82206_1 (can also be spontaneous)

11. 3-isopropylmalate dehydratase (IPPMIa), EC 4.2.1.33
   3-Carboxy-2-hydroxy-4-methylpentanoate ⇌ 2-Isopropylmaleate + H2O  (cytosol)
   Genes: EIY82209_1 or (EIY82208_1 and EIY82209_1)

12. L-threonine deaminase (THRD_L), EC 4.3.1.19
   L-Threonine → 2-Oxobutanoate + Ammonium  (cytosol)
   Genes: EIY77093_1 or EIY82708_1

13. 2-aceto-2-hydroxybutanoate synthase (ACHBS), EC 2.2.1.6
   2-Oxobutanoate + H+ + Pyruvate → (S)-2-Aceto-2-hydroxybutanoate + CO2  (cytosol)
   Genes: (EIY82012_1 and EIY82625_1) or (EIY82624_1 and EIY82625_1)

14. Ketol-acid reductoisomerase (2-Acetolactate) (KARA2), EC 1.1.1.86
   (S)-2-Aceto-2-hydroxybutanoate + H+ + NADPH ⇌ (R)-2,3-Dihydroxy-3-methylpentanoate + NADP+  (cytosol)

15. Dihydroxy-acid dehydratase (2,3-dihydroxy-3-methylpentanoate) (DHAD2), EC 4.2.1.9
   (R)-2,3-Dihydroxy-3-methylpentanoate → (S)-3-Methyl-2-oxopentanoate + H2O  (cytosol)
   Genes: EIY82626_1

Genes: EIY82012_1, EIY82625_1, EIY82624_1, EIY82626_1, EIY74095_1, EIY82206_1, EIY82209_1, EIY82208_1, EIY82207_1, EIY82210_1, EIY77093_1, EIY82708_1